AGORA2 Salmonella enterica subsp enterica serovar Newport str JS09102: Histidine metabolism
Organism: Salmonella enterica subsp enterica serovar Newport str JS09102
19 reactions and 25 genes.

reaction | equation | compartment | EC | gene rule | PMID
ATP phosphoribosyltransferase | ATP + 5-Phospho-alpha-D-ribose 1-diphosphate -> Diphosphate + 1-(5-Phosphoribosyl)-ATP | cytosol | 2.4.2.17 | 1275976.3.1342_1.peg | -
phosphoribosyl-ATP pyrophosphatase | H2O + 1-(5-Phosphoribosyl)-ATP -> H+ + Diphosphate + 1-(5-Phosphoribosyl)-AMP | cytosol | 3.6.1.31 | 1275976.3.1349_5_4.peg | -
phosphoribosyl-AMP cyclohydrolase | H2O + 1-(5-Phosphoribosyl)-AMP -> 1-(5-Phosphoribosyl)-5-[(5-phosphoribosylamino)methylideneamino]imidazole-4-carboxamide | cytosol | 3.5.4.19 | 1275976.3.1349_5_4.peg | -
1-(5-phosphoribosyl)-5-[(5-phosphoribosylamino)methylideneamino)imidazole-4-carboxamide isomerase | 1-(5-Phosphoribosyl)-5-[(5-phosphoribosylamino)methylideneamino]imidazole-4-carboxamide <-> 5-[(5-phospho-1-deoxyribulos-1-ylamino)methylideneamino]-1-(5-phosphoribosyl)imidazole-4-carboxamide | cytosol | 5.3.1.16 | 1275976.3.1347_6.peg | -
Imidazole-glycerol-3-phosphate synthase | L-glutamine + 5-[(5-phospho-1-deoxyribulos-1-ylamino)methylideneamino]-1-(5-phosphoribosyl)imidazole-4-carboxamide -> 5-Amino-1-(5-Phospho-D-ribosyl)imidazole-4-carboxamide + D-erythro-1-(Imidazol-4-yl)glycerol 3-phosphate + L-glutamate + H+ | cytosol | 2.4.2.- | 1275976.3.1346_7.peg | -
imidazoleglycerol-phosphate dehydratase | D-erythro-1-(Imidazol-4-yl)glycerol 3-phosphate -> H2O + 3-(Imidazol-4-yl)-2-oxopropyl phosphate | cytosol | 4.2.1.19 | 1275976.3.1345_11_8.peg | -
Histidinol-phosphate aminotransferase (EC 2.6.1.9) | 2-Oxoglutarate + L-Histidinol phosphate <-> L-glutamate + 3-(Imidazol-4-yl)-2-oxopropyl phosphate | cytosol | 2.6.1.9 | 1275976.3.1344_9.peg | -
histidinol-phosphatase | H2O + L-Histidinol phosphate -> L-Histidinol + phosphate | cytosol | 3.1.3.15 | 1275976.3.1345_11_8.peg | -
histidinol dehydrogenase | H2O + L-Histidinol + 2 NAD+ -> 3 H+ + L-histidine + 2 NADH | cytosol | 1.1.1.23 | 1275976.3.1343_15.peg | -
Histidase | L-histidine -> Ammonium + Urocanate | cytosol | 4.3.1.3 | G209_RS26610 or WP_001748284.1 | -
Urocanase | H2O + Urocanate -> 4-Imidazolone-5-propanoate | cytosol | 4.2.1.49 | G209_RS26605 or WP_001115209.1 | -
Imidazolonepropionase | 4-Imidazolone-5-propanoate + H2O -> N-Formimidoyl-L-glutamate + H+ | cytosol | 3.5.2.7 | G209_RS26590 or WP_001748282.1 | -
formimidoylglutamase | N-Formimidoyl-L-glutamate + H2O + H+ -> Formamide + L-glutamate | cytosol | 3.5.3.8 | G209_RS26595 or G209_RS49910 | -
Histidine Decarboxylase | H+ + L-histidine -> CO2 + Histamine | cytosol | 4.1.1.22, 4.1.1.28 | WP_001005548.1 or G209_RS47785 | -
L-histidinol:NAD+ oxidoreductase | L-Histidinol + NAD+ <-> H+ + L-Histidinal + NADH | cytosol | - | (WP_000009622.1 or G209_RS32720) or (G209_RS32720 or WP_000009622.1) | -
L-histidinal:NAD+ oxidoreductase | H2O + L-Histidinal + NAD+ -> 2 H+ + L-histidine + NADH | cytosol | - | (WP_000009622.1 or G209_RS32720) or (WP_000009622.1 or G209_RS32720) | -
Imidazole Acetaldeyde Dehydrogenase | H2O + imidazole-4-acetaldehyde + NAD+ -> 2 H+ + imidazol-4-ylacetate + NADH | cytosol | 1.2.1.3 | WP_000183988.1 or G209_RS34520 or WP_000153505.1 or WP_001748826.1 | -
iad[c] amidohydrolase | H2O + Indole-3-acetamide -> indole-3-acetate + Ammonium | cytosol | 3.5.1.4 | G209_RS43485 | -
N-Formyl-L-aspartate amidohydrolase | H2O + N-Formyl-L-aspartate <-> L-aspartate + Formate | cytosol | - | G209_RS28630 | -

Genes: 1275976.3.1342_1.peg, G209_RS26595, G209_RS49910, G209_RS26610, WP_001748284.1, WP_001005548.1, G209_RS47785, 1275976.3.1343_15.peg, WP_000009622.1, G209_RS32720, 1275976.3.1345_11_8.peg, 1275976.3.1344_9.peg, 1275976.3.1346_7.peg, WP_000183988.1, G209_RS34520, WP_000153505.1, WP_001748826.1, G209_RS43485, G209_RS26590, WP_001748282.1, G209_RS28630, 1275976.3.1349_5_4.peg, 1275976.3.1347_6.peg, G209_RS26605, WP_001115209.1